A KEGG organism pathway
Organism: Dactylosporangium vinaceum NRRL B-16293 (Prokaryotes > Bacteria > Actinomycetota > Dactylosporangium)
Genes are placed on KEGG's reference pathway by orthology. The organism may not use every step.

[Reactions]
* D-Arginine => 5-Guanidino-2-oxopentanoate. D-Arginine + Acceptor + H2O <=> 5-Guanidino-2-oxopentanoate + Ammonia + Reduced acceptor (R11018, EC 1.4.99.6). Catalysed by D-arginine dehydrogenase: Dmats_42115.
* cis-4-Hydroxy-D-proline => 1-Pyrroline-4-hydroxy-2-carboxylate. cis-4-Hydroxy-D-proline + Oxygen <=> 1-Pyrroline-4-hydroxy-2-carboxylate + Hydrogen peroxide (R04221, EC 1.4.3.3). Catalysed by D-amino-acid oxidase: Dmats_05555, Dmats_07525.
* D-Ornithine => 5-Amino-2-oxopentanoic acid. D-Ornithine + H2O + Oxygen <=> 5-Amino-2-oxopentanoic acid + Ammonia + Hydrogen peroxide (R02457, EC 1.4.3.3). Catalysed by D-amino-acid oxidase: Dmats_05555, Dmats_07525.
* D-Arginine => 5-Guanidino-2-oxopentanoate. D-Arginine + H2O + Oxygen <=> 5-Guanidino-2-oxopentanoate + Ammonia + Hydrogen peroxide (R02923, EC 1.4.3.3). Catalysed by D-amino-acid oxidase: Dmats_05555, Dmats_07525.
* L-Alanine <=> D-Alanine (R00401, EC 5.1.1.1). Catalysed by Alr-MurF fusion protein: alr (Dmats_01930).
* L-Aspartate <=> D-Aspartate (R00491, EC 5.1.1.13). Catalysed by aspartate racemase: Dmats_26505.
* D-Glutamine => D-Glutamate. D-Glutamine + H2O <=> D-Glutamate + Ammonia (R01579, EC 3.5.1.2). Catalysed by phosphoribosylformylglycinamidine synthase subunit PurQ / glutaminase: purQ (Dmats_46700).
* D-Proline => 1-Pyrroline-2-carboxylate. D-Proline + Oxygen <=> 1-Pyrroline-2-carboxylate + Hydrogen peroxide (R02894, EC 1.4.3.3). Catalysed by D-amino-acid oxidase: Dmats_05555, Dmats_07525.
* LL-2,6-Diaminoheptanedioate <=> meso-2,6-Diaminoheptanedioate (R02735, EC 5.1.1.7). Catalysed by diaminopimelate epimerase: Dmats_08460.
* meso-2,6-Diaminoheptanedioate => L-Lysine. meso-2,6-Diaminoheptanedioate <=> L-Lysine + CO2 (R00451, EC 4.1.1.20). Catalysed by diaminopimelate decarboxylase: lysA (Dmats_06710), Dmats_33545.
* D-Lysine <=> (2R,5S)-2,5-Diaminohexanoate (R02852, EC 5.4.3.3). Catalysed by beta-lysine 5,6-aminomutase alpha subunit: Dmats_23100; beta-lysine 5,6-aminomutase beta subunit: Dmats_23095.

[Compounds on the reference map, across all species]
Pyruvate; L-Glutamate; 2-Oxoglutarate; Oxaloacetate; Glycine; L-Alanine; L-Lysine; L-Aspartate; L-Arginine; L-Glutamine; L-Serine; L-Methionine; L-Ornithine; L-Phenylalanine; Acetaldehyde; L-Cysteine; D-Alanine; Putrescine; L-Histidine; L-Proline; Phenylpyruvate; L-Threonine; D-Glutamate; D-Aspartate; 5-Aminopentanoate; 2,5-Dioxopentanoate; D-Ornithine; N-Acetyl-L-glutamate; LL-2,6-Diaminoheptanedioate; meso-2,6-Diaminoheptanedioate; UDP-N-acetylmuramoyl-L-alanyl-D-glutamate; D-Lysine; D-Serine; D-Proline; D-Arginine; D-Cysteine; D-Glutamine; D-Threonine; D-Methionine; D-Alanyl-D-alanine; 5-Amino-2-oxopentanoic acid; Hydroxyproline; 4-Methylthio-2-oxobutanoic acid; Bacitracin; Cadaverine; D-Lombricine; 5-Oxo-D-proline; D-Phenylalanine; N-Phospho-D-lombricine; 6-Amino-2-oxohexanoate; 2-Amino-4-oxopentanoic acid; cis-4-Hydroxy-D-proline; 1-Pyrroline-2-carboxylate; 5-Guanidino-2-oxopentanoate; 5-D-Glutamyl-D-glutamyl-peptide; (2R,4S)-2,4-Diaminopentanoate; O-D-Alanyl-poly(ribitol phosphate); 1-Pyrroline-4-hydroxy-2-carboxylate; D-Alanyl-alanyl-poly(glycerolphosphate); (2R,5S)-2,5-Diaminohexanoate; N-Acetyl-D-phenylalanine; 2-Amino-5-oxohexanoate; Linatine; 2-Oxo-4-hydroxy-5-aminovalerate; Pyrrole-2-carboxylate; D-Histidine; Staphylopine; (2S)-2-Amino-4-{[(1R)-1-carboxy-2-(1H-imidazol-4-yl)ethyl]amino}butanoate; N-Acetyl-D-glutamate

The pathway described above: D-Amino acid metabolism - Dactylosporangium vinaceum NRRL B-16293
KEGG pathway dmat00470
Class: Metabolism > Metabolism of other amino acids

[Related pathways]
* Glycolysis / Gluconeogenesis; Citrate cycle (TCA cycle); Alanine, aspartate and glutamate metabolism; Glycine, serine and threonine metabolism; Cysteine and methionine metabolism; Lysine biosynthesis; Lysine degradation; Arginine and proline metabolism; Histidine metabolism; Phenylalanine metabolism; Peptidoglycan biosynthesis; Pyruvate metabolism
